Path2Models BMID000000142294: Benzoxazinoid biosynthesis
Organism: Methanolobus psychrophilus R15
1 reaction and 1 gene.
The model assigns no subsystems; reactions are grouped by the KEGG pathway of their KEGG reaction, so a group may be only a fragment of its pathway. Arrows are two-way because the pipeline did not curate directions.

1. (1S,2R)-1-C-(indol-3-yl)glycerol 3-phosphate D-glyceraldehyde-3-phosphate-lyase, EC 4.1.2.8, 4.2.1.20
   indole + D-glyceraldehyde 3-phosphate <=> (1S,2R)-1-C-(indol-3-yl)glycerol 3-phosphate(2-)  (intracellular)
   Genes: Mpsy_0488
   KEGG R02340